Chloroalkane and chloroalkene degradation in Acidaminococcus sp. Marseille-P4266 (metagenomic species pangenome msp_0649)
Subsystem of Gut microbiome atlas model msp_0649, a genome-scale metabolic model of Acidaminococcus sp. Marseille-P4266 (metagenomic species pangenome msp_0649). It holds 8 reactions.
The model file names no subsystems; reactions are grouped by the subsystem or pathway that their identifiers have in BiGG, VMH, KEGG or MetaCyc, so a group may be only a fragment of its pathway.

- H2O + Dutch liquid ⇌ H+ + Cl- + 2-Chloroethanol in the cytosol. 1,2-Dichloroethane halidohydrolase (EC 3.8.1.5), no gene assigned.
- H2O + trans-1,3-Dichloropropene ⇌ H+ + Cl- + trans-3-Chloro-2-propene-1-ol in the cytosol. trans-1,3-Dichloropropene chlorohydrolase (EC 3.8.1.5), no gene assigned.
- H2O + cis-1,3-Dichloropropene ⇌ H+ + Cl- + cis-3-Chloro-2-propene-1-ol in the cytosol. cis-1,3-Dichloropropene chlorohydrolase (EC 3.8.1.5), no gene assigned.
- NAD + cis-3-Chloro-2-propene-1-ol ⇌ NADH + H+ + cis-3-Chloroallyl aldehyde in the cytosol. cis-3-Chloro-2-propene-1-ol:NAD+ oxidoreductase (EC 1.1.1.1), no gene assigned.
- H2O + cis-3-Chloroallyl aldehyde → 3 H+ + cis-3-Chloroacrylic acid in the cytosol. rxn06890 (EC 1.2.1.3), no gene assigned.
- NAD + trans-3-Chloro-2-propene-1-ol ⇌ NADH + H+ + 3-Chloroallyl aldehyde in the cytosol. trans-3-Chloro-2-propene-1-ol:NAD+ oxidoreductase (EC 1.1.1.1), no gene assigned.
- H2O + 3-Chloroallyl aldehyde → 3 H+ + trans-3-Chloroacrylic acid in the cytosol. rxn03552 (EC 1.2.1.3), no gene assigned.
- H2O + NAD + 2-Chloroethanal → NADH + 2 H+ + Chloroacetic acid in the cytosol. Chloroacetaldehyde:NAD+ oxidoreductase (EC 1.2.1.3), no gene assigned.